Aminoacyl-tRNA biosynthesis in Nocardioides sp. (strain BAA-499 / JS614)
Subsystem of Path2Models BMID000000141618, a genome-scale metabolic model of Nocardioides sp. (strain BAA-499 / JS614). It holds 26 reactions and 51 genes.
The model assigns no subsystems; reactions are grouped by the KEGG pathway of their KEGG reaction, so a group may be only a fragment of its pathway. Arrows are two-way because the pipeline did not curate directions.

- (6S)-5,6,7,8-tetrahydrofolate + N-formylmethionyl-tRNA(fMet) <-> 10-formyltetrahydrofolate(2-) + Met-tRNA(Met) in the intracellular. 10-Formyltetrahydrofolate:L-methionyl-tRNA N-formyltransferase (EC 2.1.2.9), encoded by Noca_2442.
- H(+) + diphosphate(3-) + AMP + Met-tRNA(Met) <-> ATP + L-methionine zwitterion + tRNA(Met) in the intracellular. L-Methionine:tRNAMet ligase (AMP-forming) (EC 6.1.1.10), encoded by Noca_1386 or MetaCyc_GH4V_1410_MONOMER.
- H(+) + ATP + L-cysteine zwitterion + tRNA(Cys) <-> diphosphate(3-) + AMP + L-cysteinyl-tRNA(Cys) in the intracellular. L-Cysteine:tRNA(Cys) ligase (AMP-forming) (EC 6.1.1.16), encoded by Noca_1016 or Noca_4021 or MetaCyc_GH4V_1035_MONOMER or MetaCyc_GH4V_2672_MONOMER or MetaCyc_GH4V_4071_MONOMER.
- ATP + L-glutamate + tRNA(Glu) <-> diphosphate(3-) + AMP + L-glutamyl-tRNA(Glu) in the intracellular. L-glutamate:tRNA(Glu) ligase (AMP-forming) (EC 6.1.1.17, 6.1.1.24), encoded by Noca_3336 or MetaCyc_GH4V_3383_MONOMER.
- H2O + ATP + L-glutamine zwitterion + L-glutamyl-tRNA(Glu) <-> 2 H(+) + ADP + L-glutamate + Gln-tRNA(Gln) + phosphate in the intracellular. Glu-tRNA(Gln):L-glutamine amido-ligase(ADP-forming) (EC 6.3.5.7), encoded by Noca_3435 or Noca_3436 or Noca_3437 or MetaCyc_GH4V_3482_MONOMER or MetaCyc_GH4V_3483_MONOMER.
- H(+) + diphosphate(3-) + AMP + Gln-tRNA(Gln) <-> ATP + L-glutamine zwitterion + tRNA(Gln) in the intracellular. L-Glutamine:tRNA(Gln) ligase (AMP-forming) (EC 6.1.1.18), no gene assigned.
- H2O + ATP + L-glutamine zwitterion + L-aspartyl-tRNA(Asn) <-> 2 H(+) + ADP + L-glutamate + Asn-tRNA(Asn) + phosphate in the intracellular. Asp-tRNA(Asn):L-glutamine amido-ligase (ADP-forming) (EC 6.3.5.6), encoded by Noca_3435 or Noca_3436 or Noca_3437.
- H(+) + diphosphate(3-) + AMP + Asn-tRNA(Asn) <-> L-asparagine zwitterion + ATP + tRNA(Asn) in the intracellular. L-Asparagine:tRNA(Asn) ligase (AMP-forming) (EC 6.1.1.22), no gene assigned.
- ATP + L-aspartate(1-) + tRNA(Asn) <-> diphosphate(3-) + AMP + L-aspartyl-tRNA(Asn) in the intracellular. L-Aspartate:tRNAAsp ligase (AMP-forming) (EC 6.1.1.-, 6.1.1.23), encoded by Noca_1189.
- ATP + L-aspartate(1-) + tRNA(Asp) <-> diphosphate(3-) + AMP + L-aspartyl-tRNA(Asn) in the intracellular. L-Aspartate:tRNA(Asp) ligase (AMP-forming) (EC 6.1.1.12, 6.1.1.23), encoded by Noca_2398 or Noca_1189 or MetaCyc_GH4V_1208_MONOMER or MetaCyc_GH4V_2437_MONOMER.
- H(+) + diphosphate(3-) + AMP + L-isoleucyl-tRNA(Ile) <-> L-isoleucine zwitterion + ATP + tRNA(Ile) in the intracellular. L-Isoleucine:tRNA(Ile) ligase (AMP-forming) (EC 6.1.1.5), encoded by Noca_1198 or MetaCyc_GH4V_1217_MONOMER.
- H(+) + diphosphate(3-) + AMP + L-histidyl-tRNA(His) <-> L-histidine zwitterion + ATP + tRNA(His) in the intracellular. L-Histidine:tRNA(His) ligase (AMP-forming) (EC 6.1.1.21), encoded by Noca_2397 or MetaCyc_GH4V_2436_MONOMER.
- H(+) + diphosphate(3-) + AMP + L-phenylalanyl-tRNA(Phe) <-> ATP + tRNA(Phe) + L-phenylalanine in the intracellular. L-Phenylalanine:tRNA(Ala) ligase (AMP-forming) (EC 6.1.1.20), encoded by Noca_2465 or Noca_2466 or MetaCyc_GH4V_2504_MONOMER or MetaCyc_GH4V_2505_MONOMER.
- 2 H(+) + diphosphate(3-) + AMP + Arg-tRNA(Arg) <-> ATP + L-argininium(1+) + tRNA(Arg) in the intracellular. L-Arginine:tRNA(Arg) ligase (AMP-forming) (EC 6.1.1.19), encoded by Noca_1742 or MetaCyc_GH4V_1769_MONOMER.
- H(+) + diphosphate(3-) + AMP + glycyl-tRNA(Gly) <-> glycine + ATP + tRNA(Gly) in the intracellular. glycine:tRNA(Gly) ligase (AMP-forming) (EC 6.1.1.14), encoded by Noca_1940 or MetaCyc_GH4V_1968_MONOMER.
- H(+) + diphosphate(3-) + AMP + L-seryl-tRNA(Ser) <-> ATP + L-serine + tRNA(Ser) in the intracellular. L-Serine:tRNA(Ser) ligase (AMP-forming) (EC 6.1.1.11), encoded by Noca_0174 or MetaCyc_GH4V_177_MONOMER.
- H(+) + ATP + L-serine + tRNA(Sec) <-> diphosphate(3-) + AMP + L-seryl-tRNA(Sec) in the intracellular. L-serine:tRNASec ligase (AMP-forming) (EC 6.1.1.11), encoded by Noca_0174 or MetaCyc_GH4V_177_MONOMER.
- H(+) + diphosphate(3-) + AMP + L-valyl-tRNA(Val) <-> L-valine zwitterion + ATP + tRNA(Val) in the intracellular. L-Valine:tRNAVal ligase (AMP-forming) (EC 6.1.1.9), encoded by Noca_3473 or MetaCyc_GH4V_3520_MONOMER.
- H(+) + diphosphate(3-) + AMP + Ala-tRNA(Ala) <-> ATP + L-alanine zwitterion + tRNA(Ala) in the intracellular. L-Alanine:tRNA(Ala) ligase (AMP-forming) (EC 6.1.1.7), encoded by Noca_2407 or MetaCyc_GH4V_2446_MONOMER.
- H(+) + ATP + L-lysinium(1+) + MNXM95609 <-> diphosphate(3-) + AMP + L-lysyl-tRNA(Lys) in the intracellular. L-Lysine:tRNALys ligase (AMP-forming) (EC 6.1.1.6), encoded by Noca_4347 or MetaCyc_GH4V_4401_MONOMER.
- H(+) + diphosphate(3-) + AMP + Leu-tRNA(Leu) <-> L-leucine zwitterion + ATP + tRNA(Leu) in the intracellular. L-Leucine:tRNA(Leu) ligase (AMP-forming) (EC 6.1.1.4), encoded by Noca_1884 or MetaCyc_GH4V_1912_MONOMER.
- H(+) + diphosphate(3-) + AMP + L-threonyl-tRNA(Thr) <-> L-threonine zwitterion + ATP + tRNA(Thr) in the intracellular. L-Threonine:tRNA(Thr) ligase (AMP-forming) (EC 6.1.1.3), encoded by Noca_2370 or MetaCyc_GH4V_2409_MONOMER.
- H(+) + diphosphate(3-) + AMP + L-tryptophyl-tRNA(Trp) <-> ATP + tRNA(Trp) + L-tryptophan zwitterion in the intracellular. L-Tryptophan -tRNA(Trp) ligase (AMP-forming) (EC 6.1.1.2), encoded by Noca_0482 or Noca_3557 or MetaCyc_GH4V_493_MONOMER or MetaCyc_GH4V_3606_MONOMER.
- H(+) + diphosphate(3-) + AMP + L-tyrosyl-tRNA(Tyr) <-> ATP + L-tyrosine zwitterion + tRNA(Tyr) in the intracellular. L-Tyrosine:tRNA(Tyr) ligase (AMP-forming) (EC 6.1.1.1), encoded by Noca_1979 or MetaCyc_GH4V_2009_MONOMER.
- H(+) + diphosphate(3-) + AMP + L-prolyl-tRNA(Pro) <-> L-proline + ATP + tRNA(Pro) in the intracellular. L-proline:tRNA(Pro) ligase (AMP-forming) (EC 6.1.1.15), encoded by Noca_3197 or MetaCyc_GH4V_3242_MONOMER.
- H(+) + ATP + tRNA(Gln) + L-glutamate <-> diphosphate(3-) + AMP + L-glutamyl-tRNA(Glu) in the intracellular. L-Glutamate:tRNA(Gln) ligase (AMP-forming) (EC 6.1.1.24), encoded by MetaCyc_GH4V_3383_MONOMER.